Lipoic acid metabolism - Mycoplasmoides gallisepticum S6
KEGG pathway mgz00785
Organism: Mycoplasmoides gallisepticum S6 (Prokaryotes > Bacteria > Mycoplasmatota > Mycoplasmoides)
Derived from the reference map by orthology, which does not show that the pathway is active here.
Class: Metabolism > Metabolism of cofactors and vitamins

Pyruvate oxidation, pyruvate => acetyl-CoA (module M00307, complete in this genome):
(1) Pyruvate + Thiamin diphosphate => 2-(alpha-Hydroxyethyl)thiamine diphosphate. Pyruvate + Thiamin diphosphate <=> 2-(alpha-Hydroxyethyl)thiamine diphosphate + CO2 (R00014, EC 1.2.4.1). Catalysed by pyruvate dehydrogenase E1 component subunit alpha: acoA (GCW_02750); pyruvate dehydrogenase E1 component subunit beta: acoB (GCW_02745).
(2) 2-(alpha-Hydroxyethyl)thiamine diphosphate + Enzyme N6-(lipoyl)lysine <=> [Dihydrolipoyllysine-residue acetyltransferase] S-acetyldihydrolipoyllysine + Thiamin diphosphate (R03270, EC 1.2.4.1). Catalysed by pyruvate dehydrogenase E1 component subunit alpha: acoA; pyruvate dehydrogenase E1 component subunit beta: acoB.
(3) [Dihydrolipoyllysine-residue acetyltransferase] S-acetyldihydrolipoyllysine => Acetyl-CoA + Enzyme N6-(dihydrolipoyl)lysine. Acetyl-CoA + Enzyme N6-(dihydrolipoyl)lysine <=> CoA + [Dihydrolipoyllysine-residue acetyltransferase] S-acetyldihydrolipoyllysine (R02569, EC 2.3.1.12). Catalysed by pyruvate dehydrogenase E2 component (dihydrolipoyllysine-residue acetyltransferase): aceF (GCW_02740).
Alternative to steps 1-3: Pyruvate => Acetyl-CoA. Pyruvate + CoA + NAD+ <=> Acetyl-CoA + CO2 + NADH + H+ (R00209, EC 1.2.1.104). Catalysed by pyruvate dehydrogenase E1 component subunit alpha: acoA; pyruvate dehydrogenase E1 component subunit beta: acoB; dihydrolipoyl dehydrogenase: lpd (GCW_02735); pyruvate dehydrogenase E2 component (dihydrolipoyllysine-residue acetyltransferase): aceF.
(4) Enzyme N6-(dihydrolipoyl)lysine <=> Enzyme N6-(lipoyl)lysine. Enzyme N6-(dihydrolipoyl)lysine + NAD+ <=> Enzyme N6-(lipoyl)lysine + NADH + H+ (R07618, EC 1.8.1.4). Catalysed by dihydrolipoyl dehydrogenase: lpd.

Further reactions:
Dihydrolipoylprotein <=> Lipoylprotein. Dihydrolipoylprotein + NAD+ <=> Lipoylprotein + NADH + H+ (R03815, EC 1.8.1.4). Catalysed by dihydrolipoyl dehydrogenase: lpd.
(R)-Lipoate => Lipoyl-AMP. ATP + (R)-Lipoate <=> Diphosphate + Lipoyl-AMP (R07770, EC 6.3.1.20). Catalysed by lipoate---protein ligase: lplA (GCW_02730).
Octanoic acid => [Lipoyl-carrier protein E2]-N6-octanoyl-L-lysine. ATP + Octanoic acid + Lipoyl-carrier protein E2 <=> [Lipoyl-carrier protein E2]-N6-octanoyl-L-lysine + AMP + Diphosphate (R12429, EC 6.3.1.20). Catalysed by lipoate---protein ligase: lplA.
(R)-Lipoate => Lipoylprotein. ATP + (R)-Lipoate + Glycine cleavage system H <=> Lipoylprotein + AMP + Diphosphate (R12433, EC 6.3.1.20). Catalysed by lipoate---protein ligase: lplA.
Dihydrolipoate => Dihydrolipoyl-AMP. ATP + Dihydrolipoate <=> Dihydrolipoyl-AMP + Diphosphate (R12434). Catalysed by lipoate---protein ligase: lplA.
(R)-Lipoate => Enzyme N6-(lipoyl)lysine. ATP + (R)-Lipoate + Lipoyl-carrier protein E2 <=> Enzyme N6-(lipoyl)lysine + AMP + Diphosphate (R12449, EC 6.3.1.20). Catalysed by lipoate---protein ligase: lplA.

Modules complete in this genome:
Pyruvate oxidation, pyruvate => acetyl-CoA (M00307)
